Pyrimidine catabolism in an organism or community that the file does not name
Subsystem of pseudomonas_carveme (bnsb-lab-iith/NAViFluX), a genome-scale metabolic model of an organism or community that the file does not name. It holds 6 reactions and 5 genes.
The model file names no subsystems; reactions are grouped by the subsystem or pathway that their identifiers have in BiGG, VMH, KEGG or MetaCyc, so a group may be only a fragment of its pathway.

1. Dihydropyrimidinase (5,6-dihydrouracil), EC 3.5.2.2
   5,6-dihydrouracil + H2O -> N-Carbamoyl-beta-alanine + H+  (cytosol)
   Genes: NP_249132.1

2. B-ureidopropionase, EC 3.5.1.6
   N-Carbamoyl-beta-alanine + H2O + 2 H+ -> Beta-Alanine + CO2 + Ammonium  (cytosol)
   Genes: NP_249135.1

3. Dihydropyrimidinase (dihydrothymine), EC 3.5.2.2
   5,6-Dihydrothymine + H2O -> 3-Ureidoisobutyrate + H+  (cytosol)
   Genes: NP_249132.1

4. Beta-ureidopropionase (D-3-amino-isobutanoate forming)
   3-Ureidoisobutyrate + H2O + 2 H+ -> D-3-Amino-isobutanoate + CO2 + Ammonium  (cytosol)
   Genes: NP_253165.1

5. Dihydrouracil dehydrogenase (NADP), EC 1.3.1.2
   5,6-dihydrouracil + Nicotinamide adenine dinucleotide phosphate <-> H+ + Nicotinamide adenine dinucleotide phosphate - reduced + Uracil  (cytosol)
   Genes: NP_249130.1 and NP_249131.1

6. Dihydrothymin dehydrogenase (NADP), EC 1.3.1.2
   5,6-Dihydrothymine + Nicotinamide adenine dinucleotide phosphate <-> H+ + Nicotinamide adenine dinucleotide phosphate - reduced + Thymine  (cytosol)
   Genes: NP_249130.1 and NP_249131.1